Pathway: Biosynthesis of nucleotide sugars - Geoglobus ahangari
KEGG pathway gah01250
Organism: Geoglobus ahangari (Prokaryotes > Archaea > Methanobacteriota > Geoglobus)
Projected from a reference pathway through KEGG orthologs, so not all of it need apply to this organism.
Class: Pathway map

[GDP-Man biosynthesis, Fru-6P => GDP-Man (module M01000, complete in this genome)]
1) D-Fructose 6-phosphate <=> D-Mannose 6-phosphate. D-Mannose 6-phosphate <=> D-Fructose 6-phosphate (R00772, EC 5.3.1.8). Catalysed by mannose-1-phosphate guanylyltransferase / mannose-6-phosphate isomerase: GAH_00592.
2) D-Mannose 6-phosphate <=> D-Mannose 1-phosphate (R01818, EC 5.4.2.8). Catalysed by phosphomannomutase / phosphoglucomutase: GAH_01903.
3) D-Mannose 1-phosphate => GDP-mannose. GTP + D-Mannose 1-phosphate <=> Diphosphate + GDP-mannose (R00885, EC 2.7.7.13). Catalysed by mannose-1-phosphate guanylyltransferase / mannose-6-phosphate isomerase: GAH_00592.

[UDP-GlcNAc biosynthesis, prokaryotes, Fru-6P => UDP-GlcNAc (module M00909, partly present)]
1) D-Fructose 6-phosphate => D-Glucosamine 6-phosphate. L-Glutamine + D-Fructose 6-phosphate <=> L-Glutamate + D-Glucosamine 6-phosphate (R00768, EC 2.6.1.16). Catalysed by glutamine---fructose-6-phosphate transaminase (isomerizing): GAH_01476.
2) D-Glucosamine 6-phosphate => alpha-D-Glucosamine 1-phosphate. Reaction R02060. No gene is listed for this step.
3) alpha-D-Glucosamine 1-phosphate => N-Acetyl-alpha-D-glucosamine 1-phosphate. Acetyl-CoA + alpha-D-Glucosamine 1-phosphate <=> CoA + N-Acetyl-alpha-D-glucosamine 1-phosphate (R05332, EC 2.3.1.157). Catalysed by UDP-N-acetylglucosamine diphosphorylase / glucose-1-phosphate thymidylyltransferase / UDP-N-acetylgalactosamine diphosphorylase / glucosamine-1-phosphate N-acetyltransferase / galactosamine-1-phosphate N-acetyltransferase: GAH_01474.
4) N-Acetyl-alpha-D-glucosamine 1-phosphate => UDP-N-acetyl-alpha-D-glucosamine. UTP + N-Acetyl-alpha-D-glucosamine 1-phosphate <=> Diphosphate + UDP-N-acetyl-alpha-D-glucosamine (R00416, EC 2.7.7.23). Catalysed by UDP-N-acetylglucosamine diphosphorylase / glucose-1-phosphate thymidylyltransferase / UDP-N-acetylgalactosamine diphosphorylase / glucosamine-1-phosphate N-acetyltransferase / galactosamine-1-phosphate N-acetyltransferase: GAH_01474.

[UDP-GalNAc biosynthesis, Fru-6P => UDP-GalNAc (module M01002, partly present)]
1) D-Fructose 6-phosphate => D-Glucosamine 6-phosphate. Reaction R00768 (GAH_01476), as in step 1 of module M00909.
2) D-Glucosamine 6-phosphate <=> D-Galactosamine 6-phosphate. Reaction R12220. No gene is listed for this step.
3) D-Galactosamine 6-phosphate => alpha-D-Galactosamine 1-phosphate. Reaction R12221. No gene is listed for this step.
4) alpha-D-Galactosamine 1-phosphate => N-Acetyl-alpha-D-galactosamine 1-phosphate. Acetyl-CoA + alpha-D-Galactosamine 1-phosphate <=> CoA + N-Acetyl-alpha-D-galactosamine 1-phosphate (R12242, EC 2.3.1.276). Catalysed by UDP-N-acetylglucosamine diphosphorylase / glucose-1-phosphate thymidylyltransferase / UDP-N-acetylgalactosamine diphosphorylase / glucosamine-1-phosphate N-acetyltransferase / galactosamine-1-phosphate N-acetyltransferase: GAH_01474.
5) N-Acetyl-alpha-D-galactosamine 1-phosphate => UDP-N-acetyl-D-galactosamine. UTP + N-Acetyl-alpha-D-galactosamine 1-phosphate <=> Diphosphate + UDP-N-acetyl-D-galactosamine (R10183, EC 2.7.7.83). Catalysed by UDP-N-acetylglucosamine diphosphorylase / glucose-1-phosphate thymidylyltransferase / UDP-N-acetylgalactosamine diphosphorylase / glucosamine-1-phosphate N-acetyltransferase / galactosamine-1-phosphate N-acetyltransferase: GAH_01474.

[Further reactions]
  UDP-N-acetyl-alpha-D-glucosamine => UDP-2-acetamido-2,6-dideoxy-beta-L-arabino-hexos-4-ulose. UDP-N-acetyl-alpha-D-glucosamine <=> UDP-2-acetamido-2,6-dideoxy-beta-L-arabino-hexos-4-ulose + H2O (R09697, EC 4.2.1.115). Catalysed by UDP-N-acetylglucosamine 4,6-dehydratase: GAH_01467.
  D-Glucose 1-phosphate => dTDP-glucose. dTTP + D-Glucose 1-phosphate <=> Diphosphate + dTDP-glucose (R02328, EC 2.7.7.24). Catalysed by glucose-1-phosphate thymidylyltransferase: GAH_00109, GAH_01475; UDP-N-acetylglucosamine diphosphorylase / glucose-1-phosphate thymidylyltransferase / UDP-N-acetylgalactosamine diphosphorylase / glucosamine-1-phosphate N-acetyltransferase / galactosamine-1-phosphate N-acetyltransferase: GAH_01474.
  UDP-2-acetamido-3-amino-2,3-dideoxy-alpha-D-glucuronate => UDP-2,3-diacetamido-2,3-dideoxy-alpha-D-glucuronate. Acetyl-CoA + UDP-2-acetamido-3-amino-2,3-dideoxy-alpha-D-glucuronate <=> CoA + UDP-2,3-diacetamido-2,3-dideoxy-alpha-D-glucuronate (R10100, EC 2.3.1.201). Catalysed by UDP-2-acetamido-3-amino-2,3-dideoxy-glucuronate N-acetyltransferase: GAH_01470.
  alpha-D-Glucose 6-phosphate => D-Glucose 1-phosphate. D-Glucose 1-phosphate <=> alpha-D-Glucose 6-phosphate (R00959, EC 5.4.2.2). Catalysed by phosphomannomutase / phosphoglucomutase: GAH_01903.
  N-Acetyl-D-glucosamine => N-Acetyl-D-glucosamine 6-phosphate. ATP + N-Acetyl-D-glucosamine <=> ADP + N-Acetyl-D-glucosamine 6-phosphate (R01201, EC 2.7.1.59). Catalysed by N-acetylglucosamine kinase: GAH_00546.
  alpha-D-Galactose 1-phosphate => UDP-alpha-D-galactose. UDP-glucose + alpha-D-Galactose 1-phosphate <=> D-Glucose 1-phosphate + UDP-alpha-D-galactose (R00955, EC 2.7.7.12). Catalysed by UDPglucose--hexose-1-phosphate uridylyltransferase: GAH_01656.
  UDP-glucose <=> UDP-alpha-D-galactose (R00291, EC 5.1.3.2). Catalysed by UDP-glucose 4-epimerase: GAH_00448.

[Modules complete in this genome]
  GDP-Man biosynthesis, Fru-6P => GDP-Man (M01000)
